Path2Models BMID000000142186: Arachidonic acid metabolism
Organism: Geobacillus sp. GHH01
3 reactions and 2 genes.
The model assigns no subsystems; reactions are grouped by the KEGG pathway of their KEGG reaction, so a group may be only a fragment of its pathway. Arrows are two-way because the pipeline did not curate directions.

1. Glutathione: 15-HPETE oxidoreductase (MNXR17089_i), EC 1.11.1.9
   15(S)-HPETE(1-) + 2 glutathione <=> glutathione disulfide(2-) + H2O + 15(S)-HETE(1-)  (intracellular)
   Genes: GHH_c18300
   KEGG R07035

2. Glutathione: 5-HPETE oxidoreductase (MNXR60350_i), EC 1.11.1.9
   2 glutathione + 5(S)-HPTE <=> glutathione disulfide(2-) + H2O + 5-hydroxy-6E,8Z,11Z,14Z-icosatetraenoate  (intracellular)
   Genes: GHH_c18300
   KEGG R07034

3. (5-Glutamyl)-peptide:amino-acid 5-glutamyltransferase (MNXR59551_i), EC 2.3.2.2
   H(+) + an L-amino acid + leukotriene C4 <=> 5-L-glutamyl amino acid + leukotriene D4  (intracellular)
   Genes: GHH_c34290
   KEGG R03867